One subsystem of SRR9206107.asm1 (Gibbons-Lab/2021_microbiome_course_data), a genome-scale metabolic model of an organism or community that the file does not name: 20 reactions and 27 genes.
The model file names no subsystems; reactions are grouped by the subsystem or pathway that their identifiers have in BiGG, VMH, KEGG or MetaCyc, so a group may be only a fragment of its pathway.

reaction | equation | compartment | EC | gene rule | PMID
3-deoxy-D-arabino-heptulosonate 7-phosphate synthetase | D-Erythrose 4-phosphate + H2O + Phosphoenolpyruvate -> 2-Dehydro-3-deoxy-D-arabino-heptonate 7-phosphate + Phosphate | cytosol | 2.5.1.54 | k141_76_17 or k141_7_189 | -
3-dehydroquinate synthase | 2-Dehydro-3-deoxy-D-arabino-heptonate 7-phosphate -> 3-Dehydroquinate + Phosphate | cytosol | 4.2.3.4 | k141_24_56 | -
3-dehydroquinate dehydratase, irreversible | 3-Dehydroquinate -> 3-Dehydroshikimate + H2O | cytosol | 4.2.1.10 | k141_100_134 or k141_100_137 or k141_24_56 or k141_86_12 | -
Shikimate dehydrogenase | 3-Dehydroshikimate + H+ + NADPH <-> NADP+ + Shikimate | cytosol | 1.1.1.25, 1.1.1.282 | k141_103_65 or k141_24_56 or k141_82_19 | -
Shikimate kinase | ATP + Shikimate -> ADP + H+ + Shikimate 5-phosphate | cytosol | 2.7.1.71 | k141_24_56 or k141_52_77 | -
3-phosphoshikimate 1-carboxyvinyltransferase | Phosphoenolpyruvate + Shikimate 5-phosphate <-> 5-O-(1-Carboxyvinyl)-3-phosphoshikimate + Phosphate | cytosol | 2.5.1.19 | k141_24_56 or k141_24_69 | -
Chorismate synthase | 5-O-(1-Carboxyvinyl)-3-phosphoshikimate -> Chorismate + Phosphate | cytosol | 4.2.3.5 | k141_7_64 | -
Anthranilate synthase | Chorismate + L-Glutamine -> Anthranilate + L-Glutamate + H+ + Pyruvate | cytosol | 4.1.3.27 | k141_1_120 or k141_1_121 or (k141_1_120 and k141_1_121) or (k141_1_120 and k141_1_122) or (k141_1_121 and k141_31_95) | -
Anthranilate phosphoribosyltransferase | Anthranilate + 5-Phospho-alpha-D-ribose 1-diphosphate -> Diphosphate + N-(5-Phospho-D-ribosyl)anthranilate | cytosol | 2.4.2.18 | k141_1_120 or k141_1_121 or k141_1_122 | -
Phosphoribosylanthranilate isomerase (irreversible) | N-(5-Phospho-D-ribosyl)anthranilate -> 1-(2-Carboxyphenylamino)-1-deoxy-D-ribulose 5-phosphate | cytosol | 5.3.1.24 | k141_109_8 or k141_1_123 or k141_1_124 | -
Indole-3-glycerol-phosphate synthase | 1-(2-Carboxyphenylamino)-1-deoxy-D-ribulose 5-phosphate + H+ -> C'-(3-Indolyl)-glycerol 3-phosphate + CO2 + H2O | cytosol | 4.1.1.48 | k141_1_121 or k141_1_123 or k141_1_124 | -
Tryptophan synthase (indoleglycerol phosphate) | C'-(3-Indolyl)-glycerol 3-phosphate + L-Serine -> Glyceraldehyde 3-phosphate + H2O + L-Tryptophan | cytosol | 4.2.1.20 | k141_1_119 or k141_1_125 or (k141_1_119 and k141_1_125) or (k141_1_125 and k141_86_33) or (k141_1_119 and k141_1_125 and k141_86_33) | -
Tryptophan synthase (indoleglycerol phosphate) | C'-(3-Indolyl)-glycerol 3-phosphate -> Glyceraldehyde 3-phosphate + Indole | cytosol | 4.1.2.8, 4.2.1.20 | k141_1_119 or k141_1_125 or (k141_1_119 and k141_1_125) | -
Tryptophan synthase (indole) | Indole + L-Serine -> H2O + L-Tryptophan | cytosol | 4.2.1.122, 4.2.1.20 | k141_1_119 or k141_86_33 or (k141_1_119 and k141_1_125) | -
Phenylalanine transaminase | 2-Oxoglutarate + L-Phenylalanine <-> L-Glutamate + Phenylpyruvate | cytosol | 2.6.1.1, 2.6.1.5, 2.6.1.57, 2.6.1.9 | k141_50_46 or k141_60_34 or k141_86_298 or k141_90_153 | -
Tyrosine transaminase | 2-Oxoglutarate + L-Tyrosine <-> 3-(4-Hydroxyphenyl)pyruvate + L-Glutamate | cytosol | 2.6.1.1, 2.6.1.5, 2.6.1.57, 2.6.1.9 | k141_50_46 or k141_60_34 or k141_86_298 or k141_90_153 | -
Tyrosine transaminase  irreversible | 3-(4-Hydroxyphenyl)pyruvate + L-Glutamate -> 2-Oxoglutarate + L-Tyrosine | cytosol | 2.6.1.1, 2.6.1.5, 2.6.1.57, 2.6.1.9 | k141_50_46 or k141_90_153 | -
Chorismate mutase | Chorismate -> Prephenate | cytosol | 5.4.99.5 | k141_76_15 or k141_76_17 or k141_76_18 | -
Prephenate dehydrogenase | NAD+ + Prephenate -> 3-(4-Hydroxyphenyl)pyruvate + CO2 + NADH | cytosol | 1.3.1.12 | k141_76_18 | -
Prephenate dehydratase | H+ + Prephenate -> CO2 + H2O + Phenylpyruvate | cytosol | 4.2.1.51, 4.2.1.91 | k141_76_15 | -

Subsystem: Tyrosine, Tryptophan, and Phenylalanine Metabolism